A KEGG organism pathway
Organism: Stenotrophomonas maltophilia JV3 (Prokaryotes > Bacteria > other Gammaproteobacteria > Stenotrophomonas)
Derived from the reference map by orthology, which does not show that the pathway is active here.

Reaction sequence 1:
1. Oxaloacetate + Propanoyl-CoA <=> 2-Methylcitrate. 2-Methylcitrate + CoA <=> Propanoyl-CoA + Oxaloacetate + H2O (R00931, EC 2.3.3.5). Catalysed by 2-methylcitrate synthase: BurJV3_3057.
2. 2-Methylcitrate => 2-Methyl-trans-aconitate. 2-Methylcitrate <=> 2-Methyl-trans-aconitate + H2O (R11263, EC 4.2.1.117). Catalysed by 2-methylcitrate dehydratase (2-methyl-trans-aconitate forming): BurJV3_3056.
3. 2-Methyl-trans-aconitate <=> (Z)-But-2-ene-1,2,3-tricarboxylate (R11264, EC 5.3.3.-). Catalysed by 2-methylaconitate isomerase: BurJV3_3053.
- Alternative to steps 2-3: 2-Methylcitrate => (Z)-But-2-ene-1,2,3-tricarboxylate. 2-Methylcitrate <=> (Z)-But-2-ene-1,2,3-tricarboxylate + H2O (R04424, EC 4.2.1.79). Catalysed by 2-methylcitrate dehydratase: BurJV3_3052.
4. (Z)-But-2-ene-1,2,3-tricarboxylate <=> (2S,3R)-3-Hydroxybutane-1,2,3-tricarboxylate. (2S,3R)-3-Hydroxybutane-1,2,3-tricarboxylate <=> (Z)-But-2-ene-1,2,3-tricarboxylate + H2O (R04425, EC 4.2.1.99). Catalysed by aconitate hydratase 2 / 2-methylisocitrate dehydratase: BurJV3_1898; aconitate hydratase A / 2-methylisocitrate dehydratase: BurJV3_1895.
5. (2S,3R)-3-Hydroxybutane-1,2,3-tricarboxylate <=> Succinate. (2S,3R)-3-Hydroxybutane-1,2,3-tricarboxylate <=> Pyruvate + Succinate (R00409, EC 4.1.3.30). Catalysed by isocitrate/methylisocitrate lyase: BurJV3_0185; methylisocitrate lyase: BurJV3_3058.
6. Succinate => Fumarate. Quinone + Succinate <=> Hydroquinone + Fumarate (R02164, EC 1.3.5.1). Catalysed by succinate dehydrogenase flavoprotein subunit: BurJV3_1584; succinate dehydrogenase iron-sulfur subunit: BurJV3_1585; succinate dehydrogenase cytochrome b subunit: BurJV3_1582; succinate dehydrogenase membrane anchor subunit: BurJV3_1583.
7. Fumarate => (S)-Malate. (S)-Malate <=> Fumarate + H2O (R01082, EC 4.2.1.2). Catalysed by fumarate hydratase, class I: BurJV3_2672; fumarate hydratase, class II: BurJV3_2641.
8. (S)-Malate => Oxaloacetate. (S)-Malate + NAD+ <=> Oxaloacetate + NADH + H+ (R00342, EC 1.1.1.37). Catalysed by malate dehydrogenase: BurJV3_0796. Alternatively: (S)-Malate + Quinone <=> Oxaloacetate + Hydroquinone (R00361, EC 1.1.5.4). Catalysed by malate dehydrogenase (quinone): BurJV3_1068.

Further reactions:
- Propenoyl-CoA <=> 3-Hydroxypropionyl-CoA. 3-Hydroxypropionyl-CoA <=> Propenoyl-CoA + H2O (R03045, EC 4.2.1.17). Catalysed by 3-hydroxyacyl-CoA dehydrogenase / enoyl-CoA hydratase / 3-hydroxybutyryl-CoA epimerase: BurJV3_3012.
- 3-Oxopropanoate => Acetyl-CoA. 3-Oxopropanoate + CoA + NAD+ <=> Acetyl-CoA + CO2 + NADH + H+ (R00705, EC 1.2.1.18, 1.2.1.27). Catalysed by malonate-semialdehyde dehydrogenase (acetylating) / methylmalonate-semialdehyde dehydrogenase: BurJV3_0220.
- 3-Oxopropanoate => Acetyl-CoA. 3-Oxopropanoate + CoA + NADP+ <=> Acetyl-CoA + CO2 + NADPH + H+ (R00706, EC 1.2.1.18). Catalysed by malonate-semialdehyde dehydrogenase (acetylating) / methylmalonate-semialdehyde dehydrogenase: BurJV3_0220.
- Propanoyl-CoA <=> Propionyladenylate. Propionyladenylate + CoA <=> AMP + Propanoyl-CoA (R00926, EC 6.2.1.17). Catalysed by propionyl-CoA synthetase: BurJV3_0798.
- Propionyladenylate <=> Propanoate. ATP + Propanoate <=> Diphosphate + Propionyladenylate (R01354, EC 6.2.1.17). Catalysed by propionyl-CoA synthetase: BurJV3_0798.
- Thiamin diphosphate + 2-Oxobutanoate => 2-(alpha-Hydroxypropyl)thiamine diphosphate. 2-Oxobutanoate + Thiamin diphosphate <=> 2-(alpha-Hydroxypropyl)thiamine diphosphate + CO2 (R10996, EC 1.2.4.4). Catalysed by 2-oxoisovalerate dehydrogenase E1 component subunit alpha: BurJV3_3778; 2-oxoisovalerate dehydrogenase E1 component subunit beta: BurJV3_3779; 2-oxoisovalerate dehydrogenase E1 component: BurJV3_2657.
- 2-(alpha-Hydroxypropyl)thiamine diphosphate + Enzyme N6-(lipoyl)lysine <=> Enzyme N6-(S-propyldihydrolipoyl)lysine + Thiamin diphosphate (R10997, EC 1.2.4.4). Catalysed by 2-oxoisovalerate dehydrogenase E1 component subunit alpha: BurJV3_3778; 2-oxoisovalerate dehydrogenase E1 component subunit beta: BurJV3_3779; 2-oxoisovalerate dehydrogenase E1 component: BurJV3_2657.
- Enzyme N6-(S-propyldihydrolipoyl)lysine => Enzyme N6-(dihydrolipoyl)lysine + Propanoyl-CoA. Propanoyl-CoA + Enzyme N6-(dihydrolipoyl)lysine <=> CoA + Enzyme N6-(S-propyldihydrolipoyl)lysine (R10998, EC 2.3.1.168). Catalysed by 2-oxoisovalerate dehydrogenase E2 component (dihydrolipoyl transacylase): BurJV3_3781.
- Enzyme N6-(dihydrolipoyl)lysine => Enzyme N6-(lipoyl)lysine. Enzyme N6-(dihydrolipoyl)lysine + NAD+ <=> Enzyme N6-(lipoyl)lysine + NADH + H+ (R07618, EC 1.8.1.4). Catalysed by dihydrolipoyl dehydrogenase: BurJV3_2648, BurJV3_3561.
- Propenoyl-CoA => Propanoyl-CoA. Propanoyl-CoA + NADP+ <=> Propenoyl-CoA + NADPH + H+ (R00919, EC 1.3.1.-). Catalysed by acrylyl-CoA reductase (NADPH): BurJV3_2539, BurJV3_3045.
- 3-Oxopropanoate <=> beta-Alanine. L-Alanine + 3-Oxopropanoate <=> Pyruvate + beta-Alanine (R00907, EC 2.6.1.18). Catalysed by beta-alanine--pyruvate transaminase: BurJV3_1320.
- beta-Alanine <=> 3-Oxopropanoate. beta-Alanine + 2-Oxoglutarate <=> 3-Oxopropanoate + L-Glutamate (R00908, EC 2.6.1.19). Catalysed by 4-aminobutyrate aminotransferase / (S)-3-amino-2-methylpropionate transaminase / 5-aminovalerate transaminase: BurJV3_1171.
- Acetyl-CoA => Malonyl-CoA. ATP + Acetyl-CoA + HCO3- <=> ADP + Orthophosphate + Malonyl-CoA (R00742, EC 6.4.1.2). Catalysed by acetyl-CoA carboxylase, biotin carboxylase subunit: BurJV3_3685; acetyl-CoA carboxylase carboxyl transferase subunit beta: BurJV3_2866; acetyl-CoA carboxylase biotin carboxyl carrier protein: BurJV3_3684.
- (S)-Methylmalonate semialdehyde => Propanoyl-CoA. (S)-Methylmalonate semialdehyde + CoA + NAD+ <=> Propanoyl-CoA + CO2 + NADH + H+ (R00935, EC 1.2.1.27). Catalysed by malonate-semialdehyde dehydrogenase (acetylating) / methylmalonate-semialdehyde dehydrogenase: BurJV3_0220.
- Succinate <=> Succinyl-CoA. ATP + Succinate + CoA <=> ADP + Orthophosphate + Succinyl-CoA (R00405, EC 6.2.1.5). Catalysed by succinyl-CoA synthetase alpha subunit: BurJV3_3197; succinyl-CoA synthetase beta subunit: BurJV3_3198.

Other genes on the map:
- BurJV3_4018: Acetyl-coenzyme
- BurJV3_1239: Acetyl-coenzyme

The pathway described above: Propanoate metabolism - Stenotrophomonas maltophilia JV3
KEGG pathway buj00640
Class: Metabolism > Carbohydrate metabolism

Modules complete in this genome:
- Methylcitrate cycle (M00982)
